R_gnavus (DriesClose/Validation-PaRMMoSaHN): streptomycin biosynthesis
Organism: an organism or community that the file does not name
5 reactions and 2 genes.

reaction | equation | compartment | EC | gene rule | PMID
alpha-D-Glucose 1-phosphate 1,6-phosphomutase | Glucose-1-phosphate ⇌ D-glucose-6-phosphate | cytosol | 5.4.2.2, 2.7.5.1 | BPNJPA_02975 | -
D-Ribose 1,5-phosphomutase | Ribose 1-phosphate ⇌ ribose-5-phosphate | cytosol | 5.4.2.7, 2.7.5.6 | BPNJPA_00425 or BPNJPA_02975 | -
alpha-D-Hexose 1-phosphate 1,6-phosphomutase | alpha-D-Hexose 1-phosphate ⇌ alpha-D-Hexose 6-phosphate | cytosol | 5.4.2.2, 2.7.5.1 | BPNJPA_02975 | -
alpha-D-glucose 1,6-phosphomutase | Glucose-1-phosphate ⇌ beta-D-Glucose 6-phosphate | cytosol | 5.4.2.2, 2.7.5.1 | BPNJPA_02975 | -
D-Ribose 1,5-phosphomutase | Ribose 1-phosphate ⇌ alpha-D-Ribose 5-phosphate | cytosol | 5.4.2.7, 2.7.5.6 | BPNJPA_00425 or BPNJPA_02975 | -

Genes: BPNJPA_02975, BPNJPA_00425